Pathway: Pyruvate metabolism - Prochlorococcus marinus AS9601
KEGG pathway pmb00620
Organism: Prochlorococcus marinus AS9601 (Prokaryotes > Bacteria > Cyanobacteriota > Prochlorococcus)
Derived from the reference map by orthology, which does not show that the pathway is active here.
Class: Metabolism > Carbohydrate metabolism

Pyruvate oxidation, pyruvate => acetyl-CoA (module M00307, complete in this genome):
1) Pyruvate + Thiamin diphosphate => 2-(alpha-Hydroxyethyl)thiamine diphosphate. Pyruvate + Thiamin diphosphate <=> 2-(alpha-Hydroxyethyl)thiamine diphosphate + CO2 (R00014, EC 1.2.4.1). Catalysed by pyruvate dehydrogenase E1 component subunit alpha: acoA (A9601_14871); pyruvate dehydrogenase E1 component subunit beta: pdhB (A9601_09301).
2) 2-(alpha-Hydroxyethyl)thiamine diphosphate + Enzyme N6-(lipoyl)lysine <=> [Dihydrolipoyllysine-residue acetyltransferase] S-acetyldihydrolipoyllysine + Thiamin diphosphate (R03270, EC 1.2.4.1). Catalysed by pyruvate dehydrogenase E1 component subunit alpha: acoA; pyruvate dehydrogenase E1 component subunit beta: pdhB.
3) [Dihydrolipoyllysine-residue acetyltransferase] S-acetyldihydrolipoyllysine <=> Acetyl-CoA + Enzyme N6-(dihydrolipoyl)lysine. Acetyl-CoA + Enzyme N6-(dihydrolipoyl)lysine <=> CoA + [Dihydrolipoyllysine-residue acetyltransferase] S-acetyldihydrolipoyllysine (R02569, EC 2.3.1.12). Catalysed by pyruvate dehydrogenase E2 component (dihydrolipoyllysine-residue acetyltransferase): pdhC (A9601_04551).
* Alternative to steps 1-3: Pyruvate => Acetyl-CoA. Pyruvate + CoA + NAD+ <=> Acetyl-CoA + CO2 + NADH + H+ (R00209, EC 1.2.1.104). Catalysed by pyruvate dehydrogenase E1 component subunit alpha: acoA; pyruvate dehydrogenase E1 component subunit beta: pdhB; dihydrolipoyl dehydrogenase: lpd (A9601_14971); pyruvate dehydrogenase E2 component (dihydrolipoyllysine-residue acetyltransferase): pdhC.
4) Enzyme N6-(dihydrolipoyl)lysine <=> Enzyme N6-(lipoyl)lysine. Enzyme N6-(dihydrolipoyl)lysine + NAD+ <=> Enzyme N6-(lipoyl)lysine + NADH + H+ (R07618, EC 1.8.1.4). Catalysed by dihydrolipoyl dehydrogenase: lpd.

Further reactions:
* Phosphoenolpyruvate => Oxaloacetate. Orthophosphate + Oxaloacetate <=> H2O + Phosphoenolpyruvate + CO2 (R00345, EC 4.1.1.31). Catalysed by phosphoenolpyruvate carboxylase: ppc (A9601_17821).
* Phosphoenolpyruvate => Pyruvate. ATP + Pyruvate <=> ADP + Phosphoenolpyruvate (R00200, EC 2.7.1.40). Catalysed by pyruvate kinase: pykF (A9601_09491).
* Acetate <=> Acetyl adenylate. ATP + Acetate <=> Diphosphate + Acetyl adenylate (R00316, EC 6.2.1.1). Catalysed by acetyl-CoA synthetase: acs (A9601_06751).
* Acetyl adenylate <=> Acetyl-CoA. Acetyl adenylate + CoA <=> AMP + Acetyl-CoA (R00236, EC 6.2.1.1). Catalysed by acetyl-CoA synthetase: acs.
* Acetyl-CoA => Malonyl-CoA. ATP + Acetyl-CoA + HCO3- <=> ADP + Orthophosphate + Malonyl-CoA (R00742, EC 6.4.1.2). Catalysed by acetyl-CoA carboxylase, biotin carboxylase subunit: accC (A9601_00721); acetyl-CoA carboxylase carboxyl transferase subunit alpha: accA (A9601_05901); acetyl-CoA carboxylase carboxyl transferase subunit beta: accD (A9601_08481); acetyl-CoA carboxylase biotin carboxyl carrier protein: accB (A9601_00261).
* Acetyl-CoA => alpha-Isopropylmalate. alpha-Isopropylmalate + CoA <=> Acetyl-CoA + 3-Methyl-2-oxobutanoic acid + H2O (R01213, EC 2.3.3.13). Catalysed by 2-isopropylmalate synthase: leuA (A9601_11711).
* Phosphoenolpyruvate => Pyruvate. Nucleoside triphosphate + Pyruvate <=> NDP + Phosphoenolpyruvate (R02320, EC 2.7.1.40). Catalysed by pyruvate kinase: pykF.
* (S)-Malate <=> Fumarate. (S)-Malate <=> Fumarate + H2O (R01082, EC 4.2.1.2). Catalysed by fumarate hydratase, class II: fumC (A9601_16681).
* (S)-Malate <=> Oxaloacetate. (S)-Malate + FAD <=> Oxaloacetate + FADH2 (R01257, EC 1.1.5.4). Catalysed by malate dehydrogenase (quinone): mqo (A9601_04701).
* Acetaldehyde <=> Acetate. Acetaldehyde + NAD+ + H2O <=> Acetate + NADH + H+ (R00710, EC 1.2.1.3). Catalysed by aldehyde dehydrogenase (NAD+): A9601_03571.
* Ethanol <=> Acetaldehyde. Ethanol + NAD+ <=> Acetaldehyde + NADH + H+ (R00754, EC 1.1.1.1). Catalysed by S-(hydroxymethyl)glutathione dehydrogenase / alcohol dehydrogenase: adhC (A9601_14521).
* (R)-S-Lactoylglutathione => (R)-Lactate. (R)-S-Lactoylglutathione + H2O <=> Glutathione + (R)-Lactate (R01736, EC 3.1.2.6). Catalysed by hydroxyacylglutathione hydrolase: A9601_06151.
* (R)-S-Lactoylglutathione <=> Methylglyoxal. (R)-S-Lactoylglutathione <=> Glutathione + Methylglyoxal (R02530, EC 4.4.1.5). Catalysed by lactoylglutathione lyase: gloA (A9601_07081).

Modules complete in this genome:
* Pyruvate oxidation, pyruvate => acetyl-CoA (M00307)
